Arginine and proline metabolism in Prevotella melaninogenica ATCC 25845
Subsystem of 553174.6 (emmamglass/PATHGENN), a genome-scale metabolic model of Prevotella melaninogenica ATCC 25845. It holds 10 reactions and 12 genes.
The model file names no subsystems; reactions are grouped by the subsystem or pathway that their identifiers have in BiGG, VMH, KEGG or MetaCyc, so a group may be only a fragment of its pathway.
Gene identifiers with a prefix, such as lagg:B0E33_10030, appear to be sequence matches in KEGG and can belong to other species.

reaction | equation | compartment | EC | gene rule | PMID
4-Guanidinobutanamide amidohydrolase | 4-Guanidinobutanamide + H2O => 4-Guanidinobutanoate + NH3 | cytosol | 3.5.1.4 | lagg:B0E33_10030 | -
L-erythro-4-Hydroxyglutamate:2-oxoglutarate aminotransferase | (2S,4R)-2-amino-4-hydroxypentanedioate + 2-Oxoglutarate <=> (2R)-2-hydroxy-4-oxopentanedioate + L-Glutamate | cytosol | 2.6.1.1, 2.6.1.23 | pmz:HMPREF0659_A6793 or pmz:HMPREF0659_A5403 | -
4-(Glutamylamino)butanoate amidohydrolase | gamma-Glutamyl-GABA + H2O <=> GABA + L-Glutamate | cytosol | 3.5.1.94 | paj:PAJ_1760 | -
carboxyspermidine carboxy-lyase (spermidine-forming) | (2S)-2-amino-5-[(3-aminopropyl)amino]pentanoate + H+ => Spermidine + CO2 | cytosol | 4.1.1.-, 4.1.1.96 | pmz:HMPREF0659_A6683 | -
carboxynorspermidine carboxy-lyase (norspermidine-forming) | (2S)-2-amino-4-[(3-aminopropyl)amino]butanoate + H+ => Bis(3-aminopropyl)amine + CO2 | cytosol | 4.1.1.-, 4.1.1.96 | pmz:HMPREF0659_A6683 | -
ARGDC | L-Arginine + H+ <=> Agmatine + CO2 | cytosol | 4.1.1.19 | pmz:HMPREF0659_A5136 | -
AGMATINE-DEIMINASE-RXN | H2O + Agmatine => NH3 + N-Carbamoylputrescine | cytosol | 3.5.3.12 | bvs:BARVI_02525 or bhf:C3V43_03630 | -
N-Carbamoylputrescine amidohydrolase | N-Carbamoylputrescine + H2O + 2 H+ => CO2 + NH3 + Putrescine | cytosol | 3.5.1.53 | pmz:HMPREF0659_A5981 | -
Acetyl-Coa:Putrescine N-Acetyltransferase | Acetyl-CoA + Putrescine => N-Acetylputrescine + CoA + H+ | cytosol | 2.3.1.57 | vni:VIBNI_A1868 or pmz:HMPREF0659_A7395 | -
Creatinine iminohydrolase | Creatinine + H2O + H+ <=> N-Methylhydantoin + NH3 | cytosol | 3.5.4.1, 3.5.4.21 | loki:Lokiarch_40350 | -

Genes: vni:VIBNI_A1868, pmz:HMPREF0659_A7395, lagg:B0E33_10030, pmz:HMPREF0659_A6793, pmz:HMPREF0659_A5403, pmz:HMPREF0659_A6683, pmz:HMPREF0659_A5981, pmz:HMPREF0659_A5136, loki:Lokiarch_40350, bvs:BARVI_02525, bhf:C3V43_03630, paj:PAJ_1760